AGORA2 Clostridium difficile CD196: Fatty acid oxidation
Organism: Clostridium difficile CD196
8 reactions and 7 genes.

- Acetyl-CoA + Butanoyl-CoA <=> 3-Oxohexanoyl-CoA + Coenzyme A in the cytosol. acetyl-CoA C-acyltransferase (butanoyl-CoA) (r) (EC 2.3.1.16), encoded by 645462.11.peg.2923 or (645462.11.peg.985 or 645462.11.peg.2923 or 645462.11.peg.2672). MetaNetX MNXR343.
- Acetyl-CoA + Hexanoyl-CoA (n-C6:0CoA) <=> 3-Oxooctanoyl-CoA + Coenzyme A in the cytosol. acetyl-CoA C-acyltransferase (hexanoyl-CoA) (r) (EC 2.3.1.16), encoded by 645462.11.peg.2923. MetaNetX MNXR344.
- Acetyl-CoA + Octanoyl-CoA (n-C8:0CoA) <=> 3-Oxodecanoyl-CoA + Coenzyme A in the cytosol. acetyl-CoA C-acyltransferase (octanoyl-CoA) (r) (EC 2.3.1.16), encoded by 645462.11.peg.2923. MetaNetX MNXR345.
- Acetyl-CoA + Decanoyl-CoA (n-C10:0CoA) <=> 3-Oxododecanoyl-CoA + Coenzyme A in the cytosol. acetyl-CoA C-acyltransferase (decanoyl-CoA) (r) (EC 2.3.1.16), encoded by 645462.11.peg.2923. MetaNetX MNXR346.
- Acetyl-CoA + Dodecanoyl-CoA (n-C12:0CoA) <=> 3-Oxotetradecanoyl-CoA + Coenzyme A in the cytosol. acetyl-CoA C-acyltransferase (dodecanoyl-CoA) (r) (EC 2.3.1.16), encoded by 645462.11.peg.2923. MetaNetX MNXR347.
- Acetyl-CoA + Tetradecanoyl-CoA (n-C14:0CoA) <=> 3-oxopalmitoyl-CoA(4-) + Coenzyme A in the cytosol. acetyl-CoA C-acyltransferase (tetradecanoyl-CoA) (r) (EC 2.3.1.16), encoded by 645462.11.peg.2923. MetaNetX MNXR348.
- acyl carrier protein + Acetyl-CoA <=> Acetyl-ACP + Coenzyme A in the cytosol. Acetyl Coenzyme A Acp Transacylase (EC 2.3.1.38), encoded by 645462.11.peg.1089 and 645462.11.peg.1095. MetaNetX MNXR35617.
- acyl carrier protein + Malonyl-CoA <=> Coenzyme A + Malonyl-[acyl-carrier protein] in the cytosol. Malonyl Coenzyme A-Acp Transacylase (EC 2.3.1.85), encoded by 645462.11.peg.1091 or 645462.11.peg.1092. MetaNetX MNXR35619.

Genes: 645462.11.peg.2923, 645462.11.peg.985, 645462.11.peg.2672, 645462.11.peg.1089, 645462.11.peg.1095, 645462.11.peg.1091, 645462.11.peg.1092